Pyruvate metabolism - Treponema pallidum subsp. pallidum Mexico A
KEGG pathway tpo00620
Organism: Treponema pallidum subsp. pallidum Mexico A (Prokaryotes > Bacteria > Spirochaetota > Treponema)
Projected from a reference pathway through KEGG orthologs, so not all of it need apply to this organism.
Class: Metabolism > Carbohydrate metabolism

Phosphate acetyltransferase-acetate kinase pathway, acetyl-CoA => acetate (module M00579, complete in this genome)
(1) Acetyl-CoA <=> Acetyl phosphate. Acetyl-CoA + Orthophosphate <=> CoA + Acetyl phosphate (R00230, EC 2.3.1.8). Catalysed by phosphate acetyltransferase: pta (TPAMA_0094).
(2) Acetyl phosphate <=> Acetate. ATP + Acetate <=> ADP + Acetyl phosphate (R00315, EC 2.7.2.1). Catalysed by acetate kinase: ackA (TPAMA_0476).

Further reactions
- Pyruvate <=> Acetyl-CoA. 2 Reduced ferredoxin + Acetyl-CoA + CO2 + 2 H+ <=> 2 Oxidized ferredoxin + Pyruvate + CoA (R01196, EC 1.2.7.1). Catalysed by pyruvate-ferredoxin/flavodoxin oxidoreductase: TPAMA_0939.
- Pyruvate <=> Acetyl-CoA. Pyruvate + CoA + Oxidized flavodoxin <=> Acetyl-CoA + CO2 + Reduced flavodoxin (R10866, EC 1.2.8.1). Catalysed by pyruvate-ferredoxin/flavodoxin oxidoreductase: TPAMA_0939.
- Pyruvate <=> Phosphoenolpyruvate. ATP + Pyruvate + Orthophosphate <=> AMP + Phosphoenolpyruvate + Diphosphate (R00206, EC 2.7.9.1). Catalysed by pyruvate, orthophosphate dikinase: ppdK (TPAMA_0746).
- (R)-Lactate <=> Pyruvate. (R)-Lactate + NAD+ <=> Pyruvate + NADH + H+ (R00704, EC 1.1.1.28). Catalysed by D-lactate dehydrogenase: ldhA (TPAMA_0037).
- Oxaloacetate <=> Phosphoenolpyruvate. GTP + Oxaloacetate <=> GDP + Phosphoenolpyruvate + CO2 (R00431, EC 4.1.1.32). Catalysed by phosphoenolpyruvate carboxykinase (GTP): pckG (TPAMA_0122).
- Oxaloacetate <=> Phosphoenolpyruvate. ITP + Oxaloacetate <=> IDP + Phosphoenolpyruvate + CO2 (R00726, EC 4.1.1.32). Catalysed by phosphoenolpyruvate carboxykinase (GTP): pckG.
- Oxaloacetate => Pyruvate. Oxaloacetate + 2 Sodium cation <=> Pyruvate + CO2 + 2 Sodium cation (R12212, EC 7.2.4.2). Catalysed by oxaloacetate decarboxylase (Na+ extruding) subunit alpha: oadA (TPAMA_0056); oxaloacetate decarboxylase (Na+ extruding) subunit gamma: oadG (TPAMA_0055); carboxybiotin decarboxylase: oadB (TPAMA_0057).

Modules complete in this genome
- Phosphate acetyltransferase-acetate kinase pathway, acetyl-CoA => acetate (M00579)
- Pyruvate oxidation, pyruvate => acetyl-CoA (M00307)
